Drug metabolism - cytochrome P450 in Lacticaseibacillus rhamnosus
Subsystem of Lactobacillus rhamnosus strain Lrh32 (Tjmoutinho/Lactobacillus), a genome-scale metabolic model of Lacticaseibacillus rhamnosus. It holds 3 reactions and 2 genes.
The model file names no subsystems; reactions are grouped by the subsystem or pathway that their identifiers have in BiGG, VMH, KEGG or MetaCyc, so a group may be only a fragment of its pathway.

reaction | equation | compartment | EC | gene rule | PMID
4-hydroxy-5-phenyltetrahydro-1,3-oxazin-2-one:NAD+ oxidoreductase | NAD + 4-Hydroxy-5-phenyltetrahydro-1,3-oxazin-2-one <-> NADH + H+ + 5-Phenyl-1,3-oxazinane-2,4-dione | cytosol | 1.1.1.1 | 47715_._139_._peg_._1544 or 47715_._139_._peg_._2629 | -
alcophosphamide:NAD+ oxidoreductase | NADH + H+ + Aldophosphamide <-> NAD + Alcophosphamide | cytosol | 1.1.1.1 | 47715_._139_._peg_._1544 or 47715_._139_._peg_._2629 | -
2-phenyl-1,3-propanediol monocarbamate:NAD+ oxidoreductase | NAD + 2-Phenyl-1,3-propanediol monocarbamate <-> NADH + H+ + 3-Carbamoyl-2-phenylpropionaldehyde | cytosol | 1.1.1.1 | 47715_._139_._peg_._1544 or 47715_._139_._peg_._2629 | -

Genes: 47715_._139_._peg_._1544, 47715_._139_._peg_._2629